. (ModelSEED/MicrobiomeNotebooks): methanofuran biosynthesis
Organism: Blautia hydrogenotrophica DSM 10507
6 reactions.
The model file names no subsystems; reactions are grouped by the subsystem or pathway that their identifiers have in BiGG, VMH, KEGG or MetaCyc, so a group may be only a fragment of its pathway.

1. rxn43971_c0, EC 4.2.3.153
   2 Glyceraldehyde3-phosphate => (4-formyl-2-furyl)methyl phosphate + 2 H2O + Phosphate  (cytosol)

2. rxn47122_c0, EC 2.6.1.108
   L-Alanine + (4-formyl-2-furyl)methyl phosphate => 2-methylamine-furan phosphate + Pyruvate  (cytosol)

3. rxn48557_c0, EC 2.7.4.31
   ATP + H+ + 2-methylamine-furan phosphate => 5-(aminomethyl)-3-furanmethanol diphosphate + ADP  (cytosol)

4. rxn41725_c0, EC 2.5.1.131
   (2S)-2-azaniumyl-5-{[2-(4-hydroxyphenyl)ethyl]amino}-5-oxopentanoate + 5-(aminomethyl)-3-furanmethanol diphosphate => PPi + H+ + (2S)-2-azaniumyl-5-{[2-(4-{[5-(azaniumylmethyl)furan-3-yl]methoxy}phenyl)ethyl]amino}-5-oxopentanoate  (cytosol)

5. rxn42902_c0
   (2S)-2-azaniumyl-5-{[2-(4-{[5-(azaniumylmethyl)furan-3-yl]methoxy}phenyl)ethyl]amino}-5-oxopentanoate + 2 L-Glutamate => 2 H2O + methanofuran b  (cytosol)

6. rxn47516_c0, EC 6.3.4.24
   ATP + L-Glutamate + Tyramine => (2S)-2-azaniumyl-5-{[2-(4-hydroxyphenyl)ethyl]amino}-5-oxopentanoate + ADP + Phosphate + H+  (cytosol)